Annotated_Hydrocow_Kbase (AzizBenA/iABA974_SoF1_GEM): Thiamine metabolism
Organism: an organism or community that the file does not name
10 reactions and 7 genes.
The model file names no subsystems; reactions are grouped by the subsystem or pathway that their identifiers have in BiGG, VMH, KEGG or MetaCyc, so a group may be only a fragment of its pathway.

1. ATP:4-amino-5-hydroxymethyl-2-methylpyrimidine 5-phosphotransferase, EC 2.7.1.49
   ATP + Toxopyrimidine => ADP + H+ + 4-Amino-5-phosphomethyl-2-methylpyrimidine  (cytosol)
   Genes: Annotated_genome.CDS.2765

2. ATP:4-amino-2-methyl-5-phosphomethylpyrimidine phosphotransferase, EC 2.7.4.7
   ATP + H+ + 4-Amino-5-phosphomethyl-2-methylpyrimidine => ADP + 4-Amino-2-methyl-5-diphosphomethylpyrimidine  (cytosol)
   Genes: Annotated_genome.CDS.2765

3. 2-methyl-4-amino-5-hydroxymethylpyrimidine-diphosphate:4-methyl-5-(2-phosphoethyl)-thiazole 2-methyl-4-aminopyridine-5-methenyltransferase, EC 2.5.1.3
   4-Methyl-5--2-phosphoethyl-thiazole + 4-Amino-2-methyl-5-diphosphomethylpyrimidine => PPi + Thiamine phosphate  (cytosol)
   Genes: Annotated_genome.CDS.843

4. ATP:thiamin-phosphate phosphotransferase, EC 2.7.4.16
   ATP + H+ + Thiamine phosphate => ADP + TPP  (cytosol)
   Genes: Annotated_genome.CDS.3242

5. thiamine-phosphate diphosphorylase, EC 2.5.1.3
   2 H+ + 4-Amino-2-methyl-5-diphosphomethylpyrimidine + 2-(2-Carboxy-4-methylthiazol-5-yl)ethyl phosphate => CO2 + PPi + Thiamine phosphate  (cytosol)
   Genes: Annotated_genome.CDS.843

6. glycine oxidase, EC 1.4.3.19
   Glycine => 3 H+ + Iminoglycine  (cytosol)
   Genes: Annotated_genome.CDS.4528

7. 1-Deoxy-D-xylulose-5-phosphate pyruvate-lyase (carboxylating), EC 2.2.1.7
   Pyruvate + H+ + Glyceraldehyde3-phosphate => CO2 + 1-deoxy-D-xylulose5-phosphate  (cytosol)
   Genes: Annotated_genome.CDS.3776

8. glycine oxidase, EC 1.4.3.19
   O2 + Glycine => H2O2 + Iminoglycine  (cytosol)
   Genes: Annotated_genome.CDS.4528

9. 2-(2-carboxy-4-methylthiazol-5-yl)ethyl phosphate isomerase, EC 5.3.99.10
   (2R,5Z)-4-methyl-5-[2-(phosphonatooxy)ethylidene]-2,5-dihydro-1,3-thiazole-2-carboxylate => 2-(2-Carboxy-4-methylthiazol-5-yl)ethyl phosphate  (cytosol)
   Genes: Annotated_genome.CDS.4531

10. thiC (gene name), EC 4.1.99.17
   S-Adenosyl-L-methionine + AIR => Formate + L-Methionine + H+ + CO + 4-Amino-5-phosphomethyl-2-methylpyrimidine + 5'-Deoxyadenosine  (cytosol)
   Genes: Annotated_genome.CDS.2807

Genes: Annotated_genome.CDS.843, Annotated_genome.CDS.2765, Annotated_genome.CDS.4528, Annotated_genome.CDS.3776, Annotated_genome.CDS.3242, Annotated_genome.CDS.4531, Annotated_genome.CDS.2807